Lactobacillus plantarum strain LY-78 (Tjmoutinho/Lactobacillus): Transport
Organism: Lactiplantibacillus plantarum
107 reactions and 118 genes.
The model file names no subsystems; reactions are grouped by the subsystem or pathway that their identifiers have in BiGG, VMH, KEGG or MetaCyc, so a group may be only a fragment of its pathway.

1. hydrogenase (ubiquinone-8: 2 protons) (rxn10118_c), EC 1.18.99.1
   2 H+ [cytosol] + H2 [cytosol] + Ubiquinone-8 [cytosol] -> 2 H+ [extracellular] + Ubiquinol-8 [cytosol]
   Genes: 1590_._293_._peg_._976

2. L-methionine R-oxide transport via ABC system (rxn05614_c)
   H2O [cytosol] + ATP [cytosol] + L-methionine R-oxide [extracellular] -> ADP [cytosol] + Phosphate [cytosol] + H+ [cytosol] + L-methionine R-oxide [cytosol]
   Genes: (1590_._293_._peg_._1580 or 1590_._293_._peg_._2921 or 1590_._293_._peg_._509) and (1590_._293_._peg_._1582 or 1590_._293_._peg_._2922 or 1590_._293_._peg_._508)

3. Lead (Pb+2) ABC transporter (rxn10344_c)
   H2O [cytosol] + ATP [cytosol] + Pb [cytosol] -> ADP [cytosol] + Phosphate [cytosol] + H+ [cytosol] + Pb [extracellular]
   Genes: 1590_._293_._peg_._2095 or 1590_._293_._peg_._2123 or 1590_._293_._peg_._2364

4. glycine transport in/out via proton symport (rxn05582_c), EC 2.A.3.1.-
   Glycine [extracellular] + H+ [extracellular] <-> Glycine [cytosol] + H+ [cytosol]
   Genes: 1590_._293_._peg_._2115 or 1590_._293_._peg_._3025 or 1590_._293_._peg_._444 or 1590_._293_._peg_._8

5. oligopeptide-transporting ATPase (rxn05542_c), EC 3.6.3.23, 3.A.1.5.-
   H2O [cytosol] + ATP [cytosol] + L-alanylglycine [extracellular] -> ADP [cytosol] + Phosphate [cytosol] + H+ [cytosol] + L-alanylglycine [cytosol]
   Genes: (1590_._293_._peg_._1515 or 1590_._293_._peg_._894) or (1590_._293_._peg_._1517 or 1590_._293_._peg_._896) or (1590_._293_._peg_._1516 or 1590_._293_._peg_._895) or (1590_._293_._peg_._1275 or 1590_._293_._peg_._1519 or 1590_._293_._peg_._1700 or 1590_._293_._peg_._1701 or 1590_._293_._peg_._1799 or 1590_._293_._peg_._1863 or 1590_._293_._peg_._898)

6. Dipeptide transport via ABC system (ala-thr) (rxn05545_c), EC 3.A.1.5.-
   H2O [cytosol] + ATP [cytosol] + ala-L-Thr-L [extracellular] -> ADP [cytosol] + Phosphate [cytosol] + H+ [cytosol] + ala-L-Thr-L [cytosol]
   Genes: (1590_._293_._peg_._1515 or 1590_._293_._peg_._894) or (1590_._293_._peg_._1517 or 1590_._293_._peg_._896) or (1590_._293_._peg_._1516 or 1590_._293_._peg_._895) or (1590_._293_._peg_._1275 or 1590_._293_._peg_._1519 or 1590_._293_._peg_._1700 or 1590_._293_._peg_._1701 or 1590_._293_._peg_._1799 or 1590_._293_._peg_._1863 or 1590_._293_._peg_._898)

7. Dipeptide transport via ABC system (ala-glu) (rxn05541_c), EC 3.A.1.5.-
   H2O [cytosol] + ATP [cytosol] + ala-L-glu-L [extracellular] -> ADP [cytosol] + Phosphate [cytosol] + H+ [cytosol] + ala-L-glu-L [cytosol]
   Genes: (1590_._293_._peg_._1515 or 1590_._293_._peg_._894) or (1590_._293_._peg_._1517 or 1590_._293_._peg_._896) or (1590_._293_._peg_._1516 or 1590_._293_._peg_._895) or (1590_._293_._peg_._1275 or 1590_._293_._peg_._1519 or 1590_._293_._peg_._1700 or 1590_._293_._peg_._1701 or 1590_._293_._peg_._1799 or 1590_._293_._peg_._1863 or 1590_._293_._peg_._898)

8. salicin transport via PEP:Pyr PTS (rxn05647_c)
   Phosphoenolpyruvate [cytosol] + Salicin [extracellular] <-> Pyruvate [cytosol] + Salicin-6P [cytosol]
   Genes: (1590_._293_._peg_._1180 or 1590_._293_._peg_._1957 or 1590_._293_._peg_._1961 or 1590_._293_._peg_._2289) and (1590_._293_._peg_._1180 or 1590_._293_._peg_._1957 or 1590_._293_._peg_._1961 or 1590_._293_._peg_._2289) and (1590_._293_._peg_._1180 or 1590_._293_._peg_._1957 or 1590_._293_._peg_._1961 or 1590_._293_._peg_._2289 or 1590_._293_._peg_._793) and 1590_._293_._peg_._887

9. D-glucosamine transport via PEP:Pyr PTS (rxn05569_c)
   Phosphoenolpyruvate [cytosol] + GLUM [extracellular] <-> Pyruvate [cytosol] + D-Glucosamine phosphate [cytosol]
   Genes: 1590_._293_._peg_._887

10. D-fructose transport via PEP:Pyr PTS (rxn05560_c)
   Phosphoenolpyruvate [cytosol] + D-Fructose [extracellular] <-> Pyruvate [cytosol] + D-fructose-1-phosphate [cytosol]
   Genes: 1590_._293_._peg_._139 and 1590_._293_._peg_._139 and 1590_._293_._peg_._139 and 1590_._293_._peg_._887

11. mannitol transport via PEP:Pyr PTS (rxn05617_c)
   Phosphoenolpyruvate [cytosol] + D-Mannitol [extracellular] <-> Pyruvate [cytosol] + D-mannitol-1-phosphate [cytosol]
   Genes: 1590_._293_._peg_._1673 and 1590_._293_._peg_._1675 and 1590_._293_._peg_._1675 and 1590_._293_._peg_._887

12. maltose transport via PEP:Pyr PTS (rxn05607_c)
   Phosphoenolpyruvate [cytosol] + Maltose [extracellular] <-> Pyruvate [cytosol] + maltose-6-phosphate [cytosol]
   Genes: 1590_._293_._peg_._887

13. sucrose transport via PEP:Pyr PTS (rxn05655_c)
   Phosphoenolpyruvate [cytosol] + Sucrose [extracellular] <-> Pyruvate [cytosol] + 6-Phosphosucrose [cytosol]
   Genes: (1590_._293_._peg_._1712 or 1590_._293_._peg_._2216) and (1590_._293_._peg_._1712 or 1590_._293_._peg_._2216) and 1590_._293_._peg_._887

14. Galactitol transport via PEP:Pyr PTS (rxn05567_c)
   Phosphoenolpyruvate [cytosol] + Dulcose [extracellular] <-> Pyruvate [cytosol] + Galactitol 1-phosphate [cytosol]
   Genes: 1590_._293_._peg_._1939 and 1590_._293_._peg_._1940 and 1590_._293_._peg_._887

15. N-Acetyl-D-glucosamine transport via PEP:Pyr PTS (rxn05485_c)
   Phosphoenolpyruvate [cytosol] + N-Acetyl-D-glucosamine [extracellular] <-> Pyruvate [cytosol] + N-Acetyl-D-glucosamine 6-phosphate [cytosol]
   Genes: (1590_._293_._peg_._2441 or 1590_._293_._peg_._2817) and (1590_._293_._peg_._2441 or 1590_._293_._peg_._2817) and 1590_._293_._peg_._887

16. arbutin transport via PEP:Pyr PTS (rxn05501_c)
   Phosphoenolpyruvate [cytosol] + Ursin [extracellular] <-> Pyruvate [cytosol] + Arbutin-6P [cytosol]
   Genes: (1590_._293_._peg_._1180 or 1590_._293_._peg_._1957 or 1590_._293_._peg_._1961 or 1590_._293_._peg_._2289) and (1590_._293_._peg_._1180 or 1590_._293_._peg_._1957 or 1590_._293_._peg_._1961 or 1590_._293_._peg_._2289) and (1590_._293_._peg_._1180 or 1590_._293_._peg_._1957 or 1590_._293_._peg_._1961 or 1590_._293_._peg_._2289 or 1590_._293_._peg_._793) and 1590_._293_._peg_._887

17. D-sorbitol transport via PEP:Pyr PTS (rxn10184_c)
   Phosphoenolpyruvate [cytosol] + Sorbitol [extracellular] <-> Pyruvate [cytosol] + Sorbitol 6-phosphate [cytosol]
   Genes: 1590_._293_._peg_._1908 and 1590_._293_._peg_._1910 and 1590_._293_._peg_._887

18. D-mannose transport via PEP:Pyr PTS (rxn05610_c)
   Phosphoenolpyruvate [cytosol] + D-Mannose [extracellular] <-> Pyruvate [cytosol] + D-mannose-6-phosphate [cytosol]
   Genes: 1590_._293_._peg_._1395 or ((1590_._293_._peg_._1391 or 1590_._293_._peg_._1392 or 1590_._293_._peg_._1397) and (1590_._293_._peg_._1391 or 1590_._293_._peg_._1392 or 1590_._293_._peg_._1397) and 1590_._293_._peg_._1396 and 1590_._293_._peg_._887)

19. D-glucose transport via PEP:Pyr PTS (rxn05226_c)
   D-Glucose [extracellular] + Phosphoenolpyruvate [cytosol] <-> Pyruvate [cytosol] + D-glucose-6-phosphate [cytosol]
   Genes: 1590_._293_._peg_._887

20. trehalose transport via PEP:Pyr PTS (rxn02005_c)
   Phosphoenolpyruvate [cytosol] + TRHL [extracellular] <-> Pyruvate [cytosol] + Trehalose 6-phosphate [cytosol]
   Genes: (1590_._293_._peg_._1654 or 1590_._293_._peg_._1655 or 1590_._293_._peg_._2197 or 1590_._293_._peg_._2198) and (1590_._293_._peg_._1654 or 1590_._293_._peg_._1655 or 1590_._293_._peg_._2197 or 1590_._293_._peg_._2198) and 1590_._293_._peg_._887

21. cellobiose transport via PEP:Pyr PTS (rxn05518_c)
   Phosphoenolpyruvate [cytosol] + CELB [extracellular] <-> Pyruvate [cytosol] + cellobiose 6-phoshate [cytosol]
   Genes: ((1590_._293_._peg_._1509 or 1590_._293_._peg_._1512 or 1590_._293_._peg_._1636 or 1590_._293_._peg_._1966 or 1590_._293_._peg_._1967 or 1590_._293_._peg_._2403 or 1590_._293_._peg_._792 or 1590_._293_._peg_._953) and (1590_._293_._peg_._2616 or 1590_._293_._peg_._794 or 1590_._293_._peg_._795)) or (1590_._293_._peg_._2404 or 1590_._293_._peg_._2615 or 1590_._293_._peg_._793)

22. Cadmium-translocating P-type ATPase (rxn05516_c), EC 3.6.3.3, 3.6.3.46, 3.A.3.-.-
   H2O [cytosol] + ATP [cytosol] + Cd2+ [cytosol] -> ADP [cytosol] + Phosphate [cytosol] + H+ [cytosol] + Cd2+ [extracellular]
   Genes: 1590_._293_._peg_._2095 or 1590_._293_._peg_._2123 or 1590_._293_._peg_._2364

23. ATP phosphohydrolase (glycerol-3-phosphate-importing) (rxn05158_c), EC 3.6.3.20, 7.6.2.j
   H2O [cytosol] + ATP [cytosol] + Glycerol-3-phosphate [extracellular] -> ADP [cytosol] + Phosphate [cytosol] + H+ [cytosol] + Glycerol-3-phosphate [cytosol]
   Genes: 1590_._293_._peg_._847 or 1590_._293_._peg_._848

24. H2Ot5 (rxn05319_c)
   H2O [cytosol] -> H2O [extracellular]

25. Na+/glutamate symport (rxn05298_c)
   L-Glutamate [extracellular] + Na+ [extracellular] <-> L-Glutamate [cytosol] + Na+ [cytosol]
   Genes: 1590_._293_._peg_._2584

26. L-arabinose transport via proton symport (rxn05500_c)
   H+ [extracellular] + L-Arabinose [extracellular] <-> H+ [cytosol] + L-Arabinose [cytosol]
   Genes: 1590_._293_._peg_._1930

27. oligopeptide-transporting ATPase (rxn05539_c), EC 3.6.3.23, 3.A.1.5.-
   H2O [cytosol] + ATP [cytosol] + Cys-Gly [extracellular] -> ADP [cytosol] + Phosphate [cytosol] + H+ [cytosol] + Cys-Gly [cytosol]
   Genes: (1590_._293_._peg_._1515 or 1590_._293_._peg_._894) or (1590_._293_._peg_._1517 or 1590_._293_._peg_._896) or (1590_._293_._peg_._1516 or 1590_._293_._peg_._895) or (1590_._293_._peg_._1275 or 1590_._293_._peg_._1519 or 1590_._293_._peg_._1700 or 1590_._293_._peg_._1701 or 1590_._293_._peg_._1799 or 1590_._293_._peg_._1863 or 1590_._293_._peg_._898)

28. D-gluconate transport via proton symport, reversible (rxn05571_c)
   H+ [extracellular] + GLCN [extracellular] <-> H+ [cytosol] + GLCN [cytosol]
   Genes: 1590_._293_._peg_._908

29. Ammonia transport via diffusion (rxn05466_c)
   NH3 [extracellular] <-> NH3 [cytosol]
   Genes: 1590_._293_._peg_._1571

30. iron (II) transport via ABC system (rxn05555_c)
   H2O [cytosol] + ATP [cytosol] + Fe2+ [extracellular] -> ADP [cytosol] + Phosphate [cytosol] + H+ [cytosol] + Fe2+ [cytosol]
   Genes: 1590_._293_._peg_._732

31. oligopeptide-transporting ATPase (rxn05535_c), EC 3.6.3.23, 3.A.1.5.-
   H2O [cytosol] + ATP [cytosol] + Gly-Met [extracellular] -> ADP [cytosol] + Phosphate [cytosol] + H+ [cytosol] + Gly-Met [cytosol]
   Genes: (1590_._293_._peg_._1515 or 1590_._293_._peg_._894) or (1590_._293_._peg_._1517 or 1590_._293_._peg_._896) or (1590_._293_._peg_._1516 or 1590_._293_._peg_._895) or (1590_._293_._peg_._1275 or 1590_._293_._peg_._1519 or 1590_._293_._peg_._1700 or 1590_._293_._peg_._1701 or 1590_._293_._peg_._1799 or 1590_._293_._peg_._1863 or 1590_._293_._peg_._898)

32. phosphate-transporting ATPase (rxn05145_c), EC 3.6.3.27, 3.A.1.7.-, 7.3.2.1
   H2O [cytosol] + ATP [cytosol] + Phosphate [extracellular] <-> ADP [cytosol] + 2 Phosphate [cytosol] + H+ [cytosol]
   Genes: (1590_._293_._peg_._1305 or 1590_._293_._peg_._1306) and (1590_._293_._peg_._1309 or 1590_._293_._peg_._1319) and 1590_._293_._peg_._1307 and 1590_._293_._peg_._1308

33. nonpolar-amino-acid-transporting ATPase (rxn05219_c), EC 3.6.3.22
   H2O [cytosol] + ATP [cytosol] + L-Methionine [extracellular] -> ADP [cytosol] + Phosphate [cytosol] + L-Methionine [cytosol] + H+ [cytosol]
   Genes: (1590_._293_._peg_._1580 or 1590_._293_._peg_._2921 or 1590_._293_._peg_._509) and (1590_._293_._peg_._1582 or 1590_._293_._peg_._2922 or 1590_._293_._peg_._508)

34. cytochrome oxidase bo3 (ubiquinol-8: 2.5 protons) (rxn10113_c)
   0.5 O2 [cytosol] + 2.5 H+ [cytosol] + Ubiquinol-8 [cytosol] -> H2O [cytosol] + 2.5 H+ [extracellular] + Ubiquinone-8 [cytosol]
   Genes: 1590_._293_._peg_._975 and 1590_._293_._peg_._976

35. Choline ABC transport (rxn05184_c)
   H2O [cytosol] + ATP [cytosol] + Choline sulfate [extracellular] -> ADP [cytosol] + Phosphate [cytosol] + H+ [cytosol] + Choline sulfate [cytosol]
   Genes: 1590_._293_._peg_._632

36. zinc transport via ABC system (rxn05150_c), EC 3.A.1.15.-, 7.2.2.s
   H2O [cytosol] + ATP [cytosol] + Zn2+ [extracellular] -> ADP [cytosol] + Phosphate [cytosol] + Zn2+ [cytosol] + H+ [cytosol]
   Genes: 1590_._293_._peg_._1489

37. choline transport via ABC system (rxn05159_c)
   H2O [cytosol] + ATP [cytosol] + Choline [extracellular] -> ADP [cytosol] + Phosphate [cytosol] + H+ [cytosol] + Choline [cytosol]
   Genes: 1590_._293_._peg_._632

38. oligopeptide-transporting ATPase (rxn05533_c), EC 3.6.3.23, 3.A.1.5.-
   H2O [cytosol] + ATP [cytosol] + ala-L-asp-L [extracellular] -> ADP [cytosol] + Phosphate [cytosol] + H+ [cytosol] + ala-L-asp-L [cytosol]
   Genes: (1590_._293_._peg_._1515 or 1590_._293_._peg_._894) or (1590_._293_._peg_._1517 or 1590_._293_._peg_._896) or (1590_._293_._peg_._1516 or 1590_._293_._peg_._895) or (1590_._293_._peg_._1275 or 1590_._293_._peg_._1519 or 1590_._293_._peg_._1700 or 1590_._293_._peg_._1701 or 1590_._293_._peg_._1799 or 1590_._293_._peg_._1863 or 1590_._293_._peg_._898)

39. Gly-Phe ABC transporters (rxn12850_c), EC 3.A.1.5.-
   H2O [cytosol] + ATP [cytosol] + Gly-Phe [extracellular] -> ADP [cytosol] + Phosphate [cytosol] + H+ [cytosol] + Gly-Phe [cytosol]
   Genes: (1590_._293_._peg_._1515 or 1590_._293_._peg_._894) or (1590_._293_._peg_._1517 or 1590_._293_._peg_._896) or (1590_._293_._peg_._1516 or 1590_._293_._peg_._895) or (1590_._293_._peg_._1275 or 1590_._293_._peg_._1519 or 1590_._293_._peg_._1700 or 1590_._293_._peg_._1701 or 1590_._293_._peg_._1799 or 1590_._293_._peg_._1863 or 1590_._293_._peg_._898)

40. D-serine transport via proton symport (rxn05649_c), EC 2.A.3.1.-
   H+ [extracellular] + D-Serine [extracellular] <-> H+ [cytosol] + D-Serine [cytosol]
   Genes: 1590_._293_._peg_._2115 or 1590_._293_._peg_._3025 or 1590_._293_._peg_._444 or 1590_._293_._peg_._8

41. SERt2 (rxn05307_c), EC 2.A.42.-.-
   L-Serine [extracellular] + H+ [extracellular] <-> L-Serine [cytosol] + H+ [cytosol]
   Genes: (1590_._293_._peg_._2115 or 1590_._293_._peg_._3025 or 1590_._293_._peg_._444 or 1590_._293_._peg_._8) or 1590_._293_._peg_._1474

42. D-xylose transport in via proton symport (rxn05671_c)
   H+ [extracellular] + Xylose [extracellular] <-> H+ [cytosol] + Xylose [cytosol]
   Genes: 1590_._293_._peg_._1930 or (1590_._293_._peg_._1100 or 1590_._293_._peg_._1591)

43. ferrichrome transport via ABC system (rxn05188_c)
   H2O [cytosol] + ATP [cytosol] + Ferrichrome [extracellular] -> ADP [cytosol] + Phosphate [cytosol] + H+ [cytosol] + Ferrichrome [cytosol]
   Genes: 1590_._293_._peg_._2316

44. D-methionine transport via ABC system (rxn05183_c), EC 7.4.2.j
   H2O [cytosol] + ATP [cytosol] + D-Methionine [extracellular] -> ADP [cytosol] + Phosphate [cytosol] + H+ [cytosol] + D-Methionine [cytosol]
   Genes: (1590_._293_._peg_._1580 or 1590_._293_._peg_._2921 or 1590_._293_._peg_._509) and (1590_._293_._peg_._1582 or 1590_._293_._peg_._2922 or 1590_._293_._peg_._508)

45. Butyro-betaine ABC transport (rxn05193_c)
   H2O [cytosol] + ATP [cytosol] + Butyro-betaine [extracellular] -> ADP [cytosol] + Phosphate [cytosol] + H+ [cytosol] + Butyro-betaine [cytosol]
   Genes: 1590_._293_._peg_._1554 and 1590_._293_._peg_._1555 and 1590_._293_._peg_._1555

46. Gly-Cys ABC transporters (rxn12848_c), EC 3.A.1.5.-
   H2O [cytosol] + ATP [cytosol] + Gly-Cys [extracellular] -> ADP [cytosol] + Phosphate [cytosol] + H+ [cytosol] + Gly-Cys [cytosol]
   Genes: (1590_._293_._peg_._1515 or 1590_._293_._peg_._894) or (1590_._293_._peg_._1517 or 1590_._293_._peg_._896) or (1590_._293_._peg_._1516 or 1590_._293_._peg_._895) or (1590_._293_._peg_._1275 or 1590_._293_._peg_._1519 or 1590_._293_._peg_._1700 or 1590_._293_._peg_._1701 or 1590_._293_._peg_._1799 or 1590_._293_._peg_._1863 or 1590_._293_._peg_._898)

47. Xanthine ion-coupled transport (rxn05202_c), EC 2.A.40.-.-
   H+ [extracellular] + XAN [extracellular] <-> H+ [cytosol] + XAN [cytosol]
   Genes: 1590_._293_._peg_._2679

48. oligopeptide-transporting ATPase (rxn05547_c), EC 3.6.3.23, 3.A.1.5.-
   H2O [cytosol] + ATP [cytosol] + Gly-Gln [extracellular] -> ADP [cytosol] + Phosphate [cytosol] + H+ [cytosol] + Gly-Gln [cytosol]
   Genes: (1590_._293_._peg_._1515 or 1590_._293_._peg_._894) or (1590_._293_._peg_._1517 or 1590_._293_._peg_._896) or (1590_._293_._peg_._1516 or 1590_._293_._peg_._895) or (1590_._293_._peg_._1275 or 1590_._293_._peg_._1519 or 1590_._293_._peg_._1700 or 1590_._293_._peg_._1701 or 1590_._293_._peg_._1799 or 1590_._293_._peg_._1863 or 1590_._293_._peg_._898)

49. allantoin transport in via proton symport (rxn05682_c)
   H+ [extracellular] + Allantoin [extracellular] <-> H+ [cytosol] + Allantoin [cytosol]
   Genes: 1590_._293_._peg_._2087

50. riboflavin transport in via proton symport (rxn05645_c)
   H+ [extracellular] + Riboflavin [extracellular] <-> H+ [cytosol] + Riboflavin [cytosol]
   Genes: 1590_._293_._peg_._382

51. D-alanine transport via proton symport (rxn05494_c), EC 2.A.3.1.-
   H+ [extracellular] + D-Alanine [extracellular] <-> H+ [cytosol] + D-Alanine [cytosol]
   Genes: (1590_._293_._peg_._2115 or 1590_._293_._peg_._3025 or 1590_._293_._peg_._444 or 1590_._293_._peg_._8) or (1590_._293_._peg_._2115 or 1590_._293_._peg_._3025 or 1590_._293_._peg_._444 or 1590_._293_._peg_._8)

52. D-galactose transport in via proton symport (rxn05566_c)
   H+ [extracellular] + Galactose [extracellular] <-> H+ [cytosol] + Galactose [cytosol]
   Genes: 1590_._293_._peg_._1930

53. cytosine transport in via proton symport (rxn05527_c)
   H+ [extracellular] + Cytosine [extracellular] <-> H+ [cytosol] + Cytosine [cytosol]
   Genes: 1590_._293_._peg_._2087

54. Na+/malate symporter (rxn05207_c)
   L-Malate [extracellular] + Na+ [extracellular] <-> L-Malate [cytosol] + Na+ [cytosol]
   Genes: 1590_._293_._peg_._1001 or 1590_._293_._peg_._1833

55. a-ketoglutarate/malate translocator, extracellular (rxn09699_c)
   2-Oxoglutarate [cytosol] + L-Malate [extracellular] <-> 2-Oxoglutarate [extracellular] + L-Malate [cytosol]
   Genes: 1590_._293_._peg_._1012

56. Transport of a-ketoglutarate, extracellular (rxn05493_c), EC 2.A.1.6.-
   2-Oxoglutarate [extracellular] + H+ [extracellular] <-> 2-Oxoglutarate [cytosol] + H+ [cytosol]
   Genes: 1590_._293_._peg_._1001 or 1590_._293_._peg_._1833

57. Maltose permease MAL31 (rxn05605_c), EC 2.A.56.-.-
   H+ [extracellular] + L-Malate [extracellular] <-> H+ [cytosol] + L-Malate [cytosol]
   Genes: 1590_._293_._peg_._1001 or 1590_._293_._peg_._1833

58. Thiamine transporter (rxn09657_c)
   H+ [extracellular] + Thiamin [extracellular] <-> H+ [cytosol] + Thiamin [cytosol]
   Genes: 1590_._293_._peg_._2087

59. L-lactate reversible transport via proton symport (rxn05602_c)
   H+ [extracellular] + L-Lactate [extracellular] <-> H+ [cytosol] + L-Lactate [cytosol]
   Genes: 1590_._293_._peg_._441

60. L-lysine reversible transport via proton symport (rxn09674_c)
   L-Lysine [extracellular] + H+ [extracellular] <-> L-Lysine [cytosol] + H+ [cytosol]
   Genes: 1590_._293_._peg_._1075

61. Glycine betaine transport via ABC system (rxn05181_c), EC 3.A.1.12.-
   H2O [cytosol] + ATP [cytosol] + BET [extracellular] -> ADP [cytosol] + Phosphate [cytosol] + H+ [cytosol] + BET [cytosol]
   Genes: (1590_._293_._peg_._1554 and 1590_._293_._peg_._1555 and 1590_._293_._peg_._1555) or 1590_._293_._peg_._1554

62. Gly-Try ABC transporters (rxn12851_c), EC 3.A.1.5.-
   H2O [cytosol] + ATP [cytosol] + Gly-Tyr [extracellular] -> ADP [cytosol] + Phosphate [cytosol] + H+ [cytosol] + Gly-Tyr [cytosol]
   Genes: (1590_._293_._peg_._1515 or 1590_._293_._peg_._894) or (1590_._293_._peg_._1517 or 1590_._293_._peg_._896) or (1590_._293_._peg_._1516 or 1590_._293_._peg_._895) or (1590_._293_._peg_._1275 or 1590_._293_._peg_._1519 or 1590_._293_._peg_._1700 or 1590_._293_._peg_._1701 or 1590_._293_._peg_._1799 or 1590_._293_._peg_._1863 or 1590_._293_._peg_._898)

63. ATP phosphohydrolase (ferric-ion-transporting) (rxn05195_c), EC 3.6.3.30, 7.2.2.e
   H2O [cytosol] + ATP [cytosol] + fe3 [extracellular] -> ADP [cytosol] + Phosphate [cytosol] + H+ [cytosol] + fe3 [cytosol]

64. Proton sodium antiport (rxn05209_c)
   H+ [cytosol] + Na+ [extracellular] <-> H+ [extracellular] + Na+ [cytosol]
   Genes: (1590_._293_._peg_._1541 or 1590_._293_._peg_._2577) or (1590_._293_._peg_._1163 or 1590_._293_._peg_._1245 or 1590_._293_._peg_._2706 or 1590_._293_._peg_._2762) or (1590_._293_._peg_._1163 or 1590_._293_._peg_._1245 or 1590_._293_._peg_._2706 or 1590_._293_._peg_._2762)

65. manganese transport in via proton symport (rxn05618_c), EC 2.A.55.-.-
   Mn2+ [extracellular] + H+ [extracellular] -> Mn2+ [cytosol] + H+ [cytosol]
   Genes: 1590_._293_._peg_._1644 or 1590_._293_._peg_._2420 or 1590_._293_._peg_._870

66. cobalt transport in/out via permease (no H+) (rxn10474_c)
   Co2+ [cytosol] <-> Co2+ [extracellular]
   Genes: 1590_._293_._peg_._44

67. arsenobetaine transport in via ABC system (rxn05504_c)
   H2O [cytosol] + ATP [cytosol] + ARSENOBETAINE [extracellular] -> ADP [cytosol] + Phosphate [cytosol] + H+ [cytosol] + ARSENOBETAINE [cytosol]
   Genes: 1590_._293_._peg_._1554 and 1590_._293_._peg_._1555 and 1590_._293_._peg_._1555

68. L-methionine S-oxide transport via ABC system (rxn05613_c)
   H2O [cytosol] + ATP [cytosol] + L-Methionine S-oxide [extracellular] -> ADP [cytosol] + Phosphate [cytosol] + H+ [cytosol] + L-Methionine S-oxide [cytosol]
   Genes: (1590_._293_._peg_._1580 or 1590_._293_._peg_._2921 or 1590_._293_._peg_._509) and (1590_._293_._peg_._1582 or 1590_._293_._peg_._2922 or 1590_._293_._peg_._508)

69. Mercury (Hg+2) ABC transporter (rxn10343_c)
   H2O [cytosol] + ATP [cytosol] + Hg2+ [cytosol] -> ADP [cytosol] + Phosphate [cytosol] + H+ [cytosol] + Hg2+ [extracellular]
   Genes: 1590_._293_._peg_._2095 or 1590_._293_._peg_._2123 or 1590_._293_._peg_._2364

70. oligopeptide-transporting ATPase (rxn05544_c), EC 3.6.3.23, 3.A.1.5.-
   H2O [cytosol] + ATP [cytosol] + Ala-Leu [extracellular] -> ADP [cytosol] + Phosphate [cytosol] + H+ [cytosol] + Ala-Leu [cytosol]
   Genes: (1590_._293_._peg_._1515 or 1590_._293_._peg_._894) or (1590_._293_._peg_._1517 or 1590_._293_._peg_._896) or (1590_._293_._peg_._1516 or 1590_._293_._peg_._895) or (1590_._293_._peg_._1275 or 1590_._293_._peg_._1519 or 1590_._293_._peg_._1700 or 1590_._293_._peg_._1701 or 1590_._293_._peg_._1799 or 1590_._293_._peg_._1863 or 1590_._293_._peg_._898)

71. oligopeptide-transporting ATPase (rxn05537_c), EC 3.6.3.23
   H2O [cytosol] + ATP [cytosol] + gly-asp-L [extracellular] -> ADP [cytosol] + Phosphate [cytosol] + H+ [cytosol] + gly-asp-L [cytosol]
   Genes: (1590_._293_._peg_._1515 or 1590_._293_._peg_._894) or (1590_._293_._peg_._1517 or 1590_._293_._peg_._896) or (1590_._293_._peg_._1516 or 1590_._293_._peg_._895) or (1590_._293_._peg_._1275 or 1590_._293_._peg_._1519 or 1590_._293_._peg_._1700 or 1590_._293_._peg_._1701 or 1590_._293_._peg_._1799 or 1590_._293_._peg_._1863 or 1590_._293_._peg_._898)

72. cytochrome oxidase bd (menaquinol-8: 2 protons) (rxn10806_c)
   0.5 O2 [cytosol] + 2 H+ [cytosol] + Menaquinol 8 [cytosol] -> H2O [cytosol] + 2 H+ [extracellular] + Menaquinone 8 [cytosol]
   Genes: 1590_._293_._peg_._976 or 1590_._293_._peg_._975

73. monosaccharide-transporting ATPase (rxn05160_c), EC 3.6.3.17
   H2O [cytosol] + ATP [cytosol] + D-Ribose [extracellular] -> ADP [cytosol] + Phosphate [cytosol] + H+ [cytosol] + D-Ribose [cytosol]
   Genes: 1590_._293_._peg_._1904

74. Hypoxanthine ion-coupled transport (rxn05201_c)
   H+ [extracellular] + HYXN [extracellular] <-> H+ [cytosol] + HYXN [cytosol]
   Genes: 1590_._293_._peg_._1213 or 1590_._293_._peg_._2677

75. Crotono-betaine ABC transport (rxn05192_c)
   H2O [cytosol] + ATP [cytosol] + crotonobetaine [extracellular] -> ADP [cytosol] + Phosphate [cytosol] + H+ [cytosol] + crotonobetaine [cytosol]
   Genes: 1590_._293_._peg_._1554 and 1590_._293_._peg_._1555 and 1590_._293_._peg_._1555

76. Dipeptide transport via ABC system (gly-pro-L) (rxn05538_c), EC 3.A.1.5.-
   H2O [cytosol] + ATP [cytosol] + gly-pro-L [extracellular] -> ADP [cytosol] + Phosphate [cytosol] + H+ [cytosol] + gly-pro-L [cytosol]
   Genes: (1590_._293_._peg_._1515 or 1590_._293_._peg_._894) or (1590_._293_._peg_._1517 or 1590_._293_._peg_._896) or (1590_._293_._peg_._1516 or 1590_._293_._peg_._895) or (1590_._293_._peg_._1275 or 1590_._293_._peg_._1519 or 1590_._293_._peg_._1700 or 1590_._293_._peg_._1701 or 1590_._293_._peg_._1799 or 1590_._293_._peg_._1863 or 1590_._293_._peg_._898)

77. Gly-Leu ABC transporters (rxn12849_c), EC 3.A.1.5.-
   H2O [cytosol] + ATP [cytosol] + Gly-Leu [extracellular] -> ADP [cytosol] + Phosphate [cytosol] + H+ [cytosol] + Gly-Leu [cytosol]
   Genes: (1590_._293_._peg_._1515 or 1590_._293_._peg_._894) or (1590_._293_._peg_._1517 or 1590_._293_._peg_._896) or (1590_._293_._peg_._1516 or 1590_._293_._peg_._895) or (1590_._293_._peg_._1275 or 1590_._293_._peg_._1519 or 1590_._293_._peg_._1700 or 1590_._293_._peg_._1701 or 1590_._293_._peg_._1799 or 1590_._293_._peg_._1863 or 1590_._293_._peg_._898)

78. Biotin ABC transporter (rxn05223_c)
   H2O [cytosol] + ATP [cytosol] + BIOT [extracellular] -> ADP [cytosol] + Phosphate [cytosol] + H+ [cytosol] + BIOT [cytosol]
   Genes: 1590_._293_._peg_._1586

79. ABC-type manganese permease complex (rxn05149_c), EC 3.6.3.35, 3.A.1.15.-, 7.2.2.c
   H2O [cytosol] + ATP [cytosol] + Mn2+ [extracellular] -> ADP [cytosol] + Phosphate [cytosol] + Mn2+ [cytosol] + H+ [cytosol]
   Genes: 1590_._293_._peg_._1004 and 1590_._293_._peg_._1005 and 1590_._293_._peg_._1006

80. O2 transport via diffusion (rxn05468_c)
   O2 [extracellular] <-> O2 [cytosol]

81. Dipeptide transport via ABC system (gly-glu) (rxn05534_c)
   H2O [cytosol] + ATP [cytosol] + gly-glu-L [extracellular] -> ADP [cytosol] + Phosphate [cytosol] + H+ [cytosol] + gly-glu-L [cytosol]
   Genes: (1590_._293_._peg_._1515 or 1590_._293_._peg_._894) or (1590_._293_._peg_._1517 or 1590_._293_._peg_._896) or (1590_._293_._peg_._1516 or 1590_._293_._peg_._895) or (1590_._293_._peg_._1275 or 1590_._293_._peg_._1519 or 1590_._293_._peg_._1700 or 1590_._293_._peg_._1701 or 1590_._293_._peg_._1799 or 1590_._293_._peg_._1863 or 1590_._293_._peg_._898)

82. oligopeptide-transporting ATPase (rxn05540_c), EC 3.6.3.23, 3.A.1.5.-
   H2O [cytosol] + ATP [cytosol] + Ala-Gln [extracellular] -> ADP [cytosol] + Phosphate [cytosol] + H+ [cytosol] + Ala-Gln [cytosol]
   Genes: (1590_._293_._peg_._1515 or 1590_._293_._peg_._894) or (1590_._293_._peg_._1517 or 1590_._293_._peg_._896) or (1590_._293_._peg_._1516 or 1590_._293_._peg_._895) or (1590_._293_._peg_._1275 or 1590_._293_._peg_._1519 or 1590_._293_._peg_._1700 or 1590_._293_._peg_._1701 or 1590_._293_._peg_._1799 or 1590_._293_._peg_._1863 or 1590_._293_._peg_._898)

83. Uracil permease (rxn05197_c), EC 2.A.40.-.-
   H+ [extracellular] + Uracil [extracellular] <-> H+ [cytosol] + Uracil [cytosol]
   Genes: 1590_._293_._peg_._2087 or 1590_._293_._peg_._2904

84. ATP phosphohydrolase (polar-amino-acid-importing) (rxn05155_c), EC 3.6.3.21, 7.4.2.1
   H2O [cytosol] + ATP [cytosol] + L-Glutamine [extracellular] -> ADP [cytosol] + Phosphate [cytosol] + L-Glutamine [cytosol] + H+ [cytosol]
   Genes: 1590_._293_._peg_._1188

85. Dipeptide transport via ABC system (met-ala) (rxn05536_c), EC 3.A.1.5.-
   H2O [cytosol] + ATP [cytosol] + met-L-ala-L [extracellular] -> ADP [cytosol] + Phosphate [cytosol] + H+ [cytosol] + met-L-ala-L [cytosol]
   Genes: (1590_._293_._peg_._1515 or 1590_._293_._peg_._894) or (1590_._293_._peg_._1517 or 1590_._293_._peg_._896) or (1590_._293_._peg_._1516 or 1590_._293_._peg_._895) or (1590_._293_._peg_._1275 or 1590_._293_._peg_._1519 or 1590_._293_._peg_._1700 or 1590_._293_._peg_._1701 or 1590_._293_._peg_._1799 or 1590_._293_._peg_._1863 or 1590_._293_._peg_._898)

86. Dipeptide transport via ABC system (gly-asn) (rxn05546_c), EC 3.A.1.5.-
   H2O [cytosol] + ATP [cytosol] + gly-asn-L [extracellular] -> ADP [cytosol] + Phosphate [cytosol] + H+ [cytosol] + gly-asn-L [cytosol]
   Genes: (1590_._293_._peg_._1515 or 1590_._293_._peg_._894) or (1590_._293_._peg_._1517 or 1590_._293_._peg_._896) or (1590_._293_._peg_._1516 or 1590_._293_._peg_._895) or (1590_._293_._peg_._1275 or 1590_._293_._peg_._1519 or 1590_._293_._peg_._1700 or 1590_._293_._peg_._1701 or 1590_._293_._peg_._1799 or 1590_._293_._peg_._1863 or 1590_._293_._peg_._898)

87. Potassium uptake (rxn05206_c), EC 1.A.1.-.-
   K+ [extracellular] <-> K+ [cytosol]
   Genes: 1590_._293_._peg_._3006

88. oligopeptide-transporting ATPase (rxn05543_c), EC 3.6.3.23, 3.A.1.5.-
   H2O [cytosol] + ATP [cytosol] + Ala-His [extracellular] -> ADP [cytosol] + Phosphate [cytosol] + H+ [cytosol] + Ala-His [cytosol]
   Genes: (1590_._293_._peg_._1515 or 1590_._293_._peg_._894) or (1590_._293_._peg_._1517 or 1590_._293_._peg_._896) or (1590_._293_._peg_._1516 or 1590_._293_._peg_._895) or (1590_._293_._peg_._1275 or 1590_._293_._peg_._1519 or 1590_._293_._peg_._1700 or 1590_._293_._peg_._1701 or 1590_._293_._peg_._1799 or 1590_._293_._peg_._1863 or 1590_._293_._peg_._898)

89. thiamine transport via ABC system (rxn05177_c), EC 7.6.2.p
   H2O [cytosol] + ATP [cytosol] + Thiamin [extracellular] -> ADP [cytosol] + Phosphate [cytosol] + H+ [cytosol] + Thiamin [cytosol]
   Genes: 1590_._293_._peg_._1684 and 1590_._293_._peg_._1685

90. CO2 transporter via diffusion (rxn05467_c)
   CO2 [extracellular] <-> CO2 [cytosol]

91. spermidine transport via ABC system (rxn05175_c), EC 3.6.3.31
   H2O [cytosol] + ATP [cytosol] + Spermidine [extracellular] -> ADP [cytosol] + Phosphate [cytosol] + H+ [cytosol] + Spermidine [cytosol]

92. NMN permease (rxn10181_c)
   Nicotinamide ribonucleotide [extracellular] -> Nicotinamide ribonucleotide [cytosol]

93. Menaquinone transport (rxn12664_c)
   Menaquinone 7 [extracellular] -> Menaquinone 7 [cytosol]

94. calcium transport in/out via proton antiporter (rxn05514_c), EC 2.A.19.-.-
   Ca2+ [extracellular] + H+ [cytosol] -> Ca2+ [cytosol] + H+ [extracellular]

95. sulfate transport in via proton symport (rxn05651_c), EC 2.A.53.-.-
   Sulfate [extracellular] + H+ [extracellular] -> Sulfate [cytosol] + H+ [cytosol]

96. Branched chain amino acid:H+ symporter (Isoleucine) (rxn05244_c)
   H+ [extracellular] + L-Isoleucine [extracellular] -> H+ [cytosol] + L-Isoleucine [cytosol]

97. Pantothenate sodium symporter (rxn10180_c)
   PAN [extracellular] + Na+ [extracellular] -> PAN [cytosol] + Na+ [cytosol]

98. L-valine transport in via proton symport (rxn05669_c)
   H+ [extracellular] + L-Valine [extracellular] -> H+ [cytosol] + L-Valine [cytosol]

99. Octadecanoate transport via proton symport (rxn10161_c)
   H+ [extracellular] + ocdca [extracellular] -> H+ [cytosol] + ocdca [cytosol]

100. chlorideion transport out via diffusion (rxn10473_c)
   Cl- [extracellular] -> Cl- [cytosol]

101. Heme transport via ABC system (rxn05148_c)
   H2O [cytosol] + ATP [cytosol] + Heme [extracellular] -> ADP [cytosol] + Phosphate [cytosol] + Heme [cytosol] + H+ [cytosol]

102. folate transport via proton simport (rxn05255_c)
   H+ [extracellular] + Folate [extracellular] -> H+ [cytosol] + Folate [cytosol]

103. ATP-dependent permease AUS1 (rxn12860_c)
   Lanosterol [extracellular] -> Lanosterol [cytosol]

104. Copper transport via ABC system (rxn10481_c)
   H2O [cytosol] + ATP [cytosol] + Cu2+ [extracellular] -> ADP [cytosol] + Phosphate [cytosol] + Cu2+ [cytosol] + H+ [cytosol]
   Genes: 1590_._293_._peg_._2095 or 1590_._293_._peg_._2123 or 1590_._293_._peg_._2364

105. Copper-transporting ATPase (rxn05528_c), EC 3.6.3.-, 3.6.3.4, 3.A.3.-.-
   H2O [cytosol] + ATP [cytosol] + Cu2+ [cytosol] -> ADP [cytosol] + Phosphate [cytosol] + Cu2+ [extracellular] + H+ [cytosol]
   Genes: 1590_._293_._peg_._2095 or 1590_._293_._peg_._2123 or 1590_._293_._peg_._2364

106. Mg2+-importing ATPase (rxn10571_c), EC 3.6.3.2, 7.2.2.m
   H2O [cytosol] + ATP [cytosol] + Mg [extracellular] -> ADP [cytosol] + Phosphate [cytosol] + H+ [cytosol] + Mg [cytosol]

107. magnesium transport in/out via permease (no H+) (rxn05616_c), EC 1.A.35.-.-
   Mg [cytosol] <-> Mg [extracellular]
   Genes: 1590_._293_._peg_._44